One subsystem of Gut microbiome atlas model msp_0467, a genome-scale metabolic model of Firmicutes bacterium CAG:94 (metagenomic species pangenome msp_0467): 18 reactions.
The model file names no subsystems; reactions are grouped by the subsystem or pathway that their identifiers have in BiGG, VMH, KEGG or MetaCyc, so a group may be only a fragment of its pathway.

- L-Arginine + H+ → CO2 + Agmatine in the cytosol. L-Arginine carboxy-lyase (EC 4.1.1.19), no gene assigned.
- H2O + Agmatine → Urea + Putrescine in the cytosol. Agmatine amidinohydrolase (EC 3.5.3.11), no gene assigned.
- Acetyl-CoA + Putrescine → CoA + H+ + N-Acetylputrescine in the cytosol. Acetyl-CoA:alkane-alpha,omega-diamine N-acetyltransferase (EC 2.3.1.57), no gene assigned.
- NAD + L-Proline ⇌ NADH + H+ + 1-Pyrroline-5-carboxylate in the cytosol. L-Proline:NAD+ 5-oxidoreductase (EC 1.5.1.2), no gene assigned.
- NADP + L-Proline ⇌ NADPH + H+ + 1-Pyrroline-5-carboxylate in the cytosol. L-Proline:NADP+ 5-oxidoreductase (EC 1.5.1.2), no gene assigned.
- 2-Oxoglutarate + N-Acetylornithine ⇌ L-Glutamate + 2-Acetamido-5-oxopentanoate in the cytosol. N2-Acetyl-L-ornithine:2-oxoglutarate aminotransferase (EC 2.6.1.11), no gene assigned.
- ATP + L-Glutamate + H+ ⇌ ADP + L-Glutamyl 5-phosphate in the cytosol. ATP:L-glutamate 5-phosphotransferase (EC 2.7.2.11), no gene assigned.
- NADP + Phosphate + L-Glutamate5-semialdehyde ⇌ NADPH + L-Glutamyl 5-phosphate in the cytosol. L-Glutamate-5-semialdehyde:NADP+ 5-oxidoreductase (phosphorylationg) (EC 1.2.1.41), no gene assigned.
- Acetyl-CoA + L-Glutamate → CoA + H+ + N-Acetyl-L-glutamate in the cytosol. Acetyl-CoA:L-glutamate N-acetyltransferase (EC 2.3.1.1), no gene assigned.
- L-Glutamate + N-Acetylornithine ⇌ Ornithine + N-Acetyl-L-glutamate in the cytosol. N2-Acetyl-L-ornithine:L-glutamate N-acetyltransferase (EC 2.3.1.35), no gene assigned.
- Ornithine + H+ → CO2 + Putrescine in the cytosol. L-Ornithine carboxy-lyase (EC 4.1.1.17), no gene assigned.
- Ornithine + Carbamoylphosphate → Phosphate + 2 H+ + Citrulline in the cytosol. Carbamoyl-phosphate:L-ornithine carbamoyltransferase (EC 2.1.3.3), no gene assigned.
- ATP + H+ + N-Acetyl-L-glutamate ⇌ ADP + n-acetylglutamyl-phosphate in the cytosol. ATP:N-acetyl-L-glutamate 5-phosphotransferase (EC 2.7.2.8), no gene assigned.
- NADP + Phosphate + 2-Acetamido-5-oxopentanoate ⇌ NADPH + n-acetylglutamyl-phosphate in the cytosol. N-Acetyl-L-glutamate-5-semialdehyde:NADP+ 5-oxidoreductase (EC 1.2.1.38), no gene assigned.
- H2O + H+ + Creatinine → NH3 + N-Methylhydantoin in the cytosol. Creatinine iminohydrolase (EC 3.5.4.21), no gene assigned.
- H2O + 4-Guanidinobutanamide → NH3 + 4-Guanidinobutanoate in the cytosol. 4-Guanidinobutanamide amidohydrolase (EC 3.5.1.4), no gene assigned.
- NAD + trans-4-Hydroxy-L-proline ⇌ NADH + H+ + 3-Hydroxy-L-1-pyrroline-5-carboxylate in the cytosol. trans-4-Hydroxy-L-proline:NAD+ 5-oxidoreductase (EC 1.5.1.2, 1.5.1.12), no gene assigned.
- NADP + trans-4-Hydroxy-L-proline ⇌ NADPH + H+ + 3-Hydroxy-L-1-pyrroline-5-carboxylate in the cytosol. trans-4-Hydroxy-L-proline:NADP+ 5-oxidoreductase (EC 1.5.1.2, 1.5.1.12), no gene assigned.

Subsystem: Arginine and proline metabolism